mannoseanaerobicNO3 (SBRG/MetPath): Murein Biosynthesis
Organism: Escherichia coli str. K-12 substr. MG1655
15 reactions and 10 genes.

1. Murein polymerizing transglycosylase (MPTG)
   2 Undecaprenyl-diphospho-N-acetylmuramoyl-(N-acetylglucosamine)-L-ala-D-glu-meso-2,6-diaminopimeloyl-D-ala-D-ala [cytosol] => 2 H+ [cytosol] + 2 Undecaprenyl diphosphate [cytosol] + Two linked disacharide pentapeptide murein units (uncrosslinked, middle of chain) [periplasm]
   Genes: (mrcA and murJ) or (mrcB and murJ) or (murJ and pbpC)

2. Murein crosslinking transpeptidase 1A:(A2pm->D-ala) (periplasm) (MCTP1App)
   Two linked disacharide pentapeptide murein units (uncrosslinked, middle of chain) => D-Alanine + Two disacharide linked murein units, pentapeptide crosslinked tetrapeptide (A2pm->D-ala) (middle of chain)  (periplasm)
   Genes: ftsI or mrdA or mrcB or mrcA

3. Murein D,D-carboxypeptidase (murein5px4p) (periplasm) (MDDCP1pp), EC 3.4.16.4
   H2O + Two disacharide linked murein units, pentapeptide crosslinked tetrapeptide (A2pm->D-ala) (middle of chain) => D-Alanine + Two disacharide linked murein units, tetrapeptide corsslinked tetrapeptide (A2pm->D-ala) (middle of chain)  (periplasm)
   Genes: dacA or dacB or dacC or dacD

4. Murein L,D-carboxypeptidase (murein5px4p) (periplasm) (MLDCP1App), EC 3.4.17.13
   H2O + Two disacharide linked murein units, pentapeptide crosslinked tetrapeptide (A2pm->D-ala) (middle of chain) => D-Alanyl-D-alanine + Two disacharide linked murein units, tripeptide crosslinked tetrapeptide (A2pm->D-ala) (middle of chain)  (periplasm)

5. Murein crosslinking transpeptidase 1B:(A2pm->A2pm) (periplasm) (MCTP1Bpp)
   Two linked disacharide pentapeptide murein units (uncrosslinked, middle of chain) => D-Alanyl-D-alanine + Two disacharide linked murein units, pentapeptide corsslinked tripeptide (A2pm->A2pm) (middle of chain)  (periplasm)
   Genes: mrcB or mrcA

6. Murein L,D-carboxypeptidase (murein5px3p) (periplasm) (MLDCP3App), EC 3.4.17.13
   H2O + Two disacharide linked murein units, pentapeptide corsslinked tripeptide (A2pm->A2pm) (middle of chain) => D-Alanyl-D-alanine + Two disacharide linked murein units, tripeptide crosslinked tripeptide (A2pm->A2pm) (middle of chain)  (periplasm)

7. Murein D,D-carboxypeptidase (murein5p5p) (periplasm) (MDDCP3pp), EC 3.4.16.4
   H2O + Two linked disacharide pentapeptide murein units (uncrosslinked, middle of chain) => D-Alanine + Two linked disacharide pentapeptide and tetrapeptide murein units (uncrosslinked, middle of chain)  (periplasm)
   Genes: dacA or dacB or dacC or dacD

8. Murein D,D-carboxypeptidase (murein5p4p) (periplasm) (MDDCP4pp), EC 3.4.16.4
   H2O + Two linked disacharide pentapeptide and tetrapeptide murein units (uncrosslinked, middle of chain) => D-Alanine + Two linked disacharide tetrapeptide murein units (uncrosslinked, middle of chain)  (periplasm)
   Genes: dacA or dacB or dacC or dacD

9. Murein L,D-carboxypeptidase (murein4p4p) (periplasm) (MLDCP1Bpp), EC 3.4.17.13
   H2O + Two linked disacharide tetrapeptide murein units (uncrosslinked, middle of chain) => D-Alanine + Two linked disacharide tetrapeptide and tripeptide murein units (uncrosslinked, middle of chain)  (periplasm)

10. Murein L,D-carboxypeptidase (murein4p3p) (periplasm) (MLDCP2Bpp), EC 3.4.17.13
   H2O + Two linked disacharide tetrapeptide and tripeptide murein units (uncrosslinked, middle of chain) => D-Alanine + Two linked disacharide tripeptide murein units (uncrosslinked, middle of chain)  (periplasm)

11. Murein L,D-carboxypeptidase (murein5p5p) (periplasm) (MLDCP2App), EC 3.4.17.13
   H2O + Two linked disacharide pentapeptide murein units (uncrosslinked, middle of chain) => D-Alanyl-D-alanine + Two linked disacharide pentapeptide and tripeptide murein units (uncrosslinked, middle of chain)  (periplasm)

12. Murein D,D-carboxypeptidase (murein5p3p) (periplasm) (MDDCP5pp), EC 3.4.16.4
   H2O + Two linked disacharide pentapeptide and tripeptide murein units (uncrosslinked, middle of chain) => D-Alanine + Two linked disacharide tetrapeptide and tripeptide murein units (uncrosslinked, middle of chain)  (periplasm)
   Genes: dacA or dacB or dacC or dacD

13. Murein polymerizing transglycosylase 2 (three linked units) (MPTG2)
   Undecaprenyl-diphospho-N-acetylmuramoyl-(N-acetylglucosamine)-L-ala-D-glu-meso-2,6-diaminopimeloyl-D-ala-D-ala [cytosol] + Two linked disacharide pentapeptide murein units (uncrosslinked, middle of chain) [periplasm] => H+ [cytosol] + Undecaprenyl diphosphate [cytosol] + Three linked disacharide pentapeptide murein units (uncrosslinked, middle of chain) [periplasm]
   Genes: (mrcA and murJ) or (mrcB and murJ) or (murJ and pbpC)

14. Murein crosslinking transpeptidase 1A:(A2pm->D-ala) (periplasm) (MCTP2App)
   Three linked disacharide pentapeptide murein units (uncrosslinked, middle of chain) => 2 D-Alanine + Three disacharide linked murein units (pentapeptide crosslinked tetrapeptide (A2pm->D-ala) tetrapeptide corsslinked tetrapeptide (A2pm->D-ala)) (middle of chain)  (periplasm)
   Genes: ftsI or mrdA or mrcA or mrcB

15. Murein D,D-carboxypeptidase (murein5px4px4p) (periplasm) (MDDCP2pp), EC 3.4.16.4
   H2O + Three disacharide linked murein units (pentapeptide crosslinked tetrapeptide (A2pm->D-ala) tetrapeptide corsslinked tetrapeptide (A2pm->D-ala)) (middle of chain) => D-Alanine + Three disacharide linked murein units (tetrapeptide crosslinked tetrapeptide (A2pm->D-ala) & tetrapeptide corsslinked tetrapeptide (A2pm->D-ala)) (middle of chain)  (periplasm)
   Genes: dacA or dacB or dacC or dacD